KBase model GCF_000284095.1: Glycolysis / Gluconeogenesis
Organism: Selenomonas ruminantium subsp. lactilytica TAM6421
17 reactions and 21 genes.
The model file names no subsystems; reactions are grouped by the subsystem or pathway that their identifiers have in BiGG, VMH, KEGG or MetaCyc, so a group may be only a fragment of its pathway.

1. ATP:oxaloacetate carboxy-lyase (transphosphorylating;phosphoenolpyruvate-forming) (rxn00247_c0), EC 4.1.1.49
   ATP + Oxaloacetate → ADP + CO2 + Phosphoenolpyruvate  (cytosol)
   Genes: SELR_RS09940

2. ATP:pyruvate 2-O-phosphotransferase (rxn00148_c0), EC 2.7.1.40
   ATP + Pyruvate ⇌ ADP + Phosphoenolpyruvate + H+  (cytosol)
   Genes: SELR_RS00720

3. 2-phospho-D-glycerate hydro-lyase (phosphoenolpyruvate-forming) (rxn00459_c0), EC 4.2.1.11
   2-Phospho-D-glycerate ⇌ H2O + Phosphoenolpyruvate  (cytosol)
   Genes: SELR_RS15685

4. Salicin 6-phosphate glucohydrolase (rxn03482_c0), EC 3.2.1.86
   H2O + Salicin-6P → beta-D-Glucose 6-phosphate + Saligenin  (cytosol)
   Genes: SELR_RS11455 and SELR_RS02440 and SELR_RS01320 and SELR_RS14950

5. beta-D-Glucose 6-phosphate ketol-isomerase (rxn02380_c0), EC 5.3.1.9
   beta-D-Glucose 6-phosphate ⇌ D-fructose-6-phosphate  (cytosol)
   Genes: SELR_RS01400

6. alpha-D-Glucose 6-phosphate ketol-isomerase (rxn01977_c0), EC 5.1.3.15, 5.3.1.9
   D-glucose-6-phosphate ⇌ beta-D-Glucose 6-phosphate  (cytosol)
   Genes: SELR_RS01400

7. D-Glyceraldehyde-3-phosphate:NAD+ oxidoreductase(phosphorylating) (rxn00781_c0), EC 1.2.1.12, 1.2.1.59
   NAD + Phosphate + Glyceraldehyde3-phosphate ⇌ NADH + H+ + 1,3-Bisphospho-D-glycerate  (cytosol)
   Genes: SELR_RS12295

8. ATP:3-phospho-D-glycerate 1-phosphotransferase (rxn01100_c0), EC 2.7.2.3
   ATP + 3-Phosphoglycerate ⇌ ADP + 1,3-Bisphospho-D-glycerate  (cytosol)
   Genes: SELR_RS12290

9. 3-Phospho-D-glyceroyl phosphate phosphohydrolase (rxn01103_c0), EC 3.6.1.7
   H2O + 1,3-Bisphospho-D-glycerate → Phosphate + H+ + 3-Phosphoglycerate  (cytosol)
   Genes: SELR_RS07825

10. 2-Phospho-D-glycerate 2,3-phosphomutase (rxn01106_c0), EC 5.4.2.1, 5.4.2.11, 5.4.2.12
   2-Phospho-D-glycerate ⇌ 3-Phosphoglycerate  (cytosol)
   Genes: SELR_RS12280

11. (S)-Lactate:NAD+ oxidoreductase (rxn00499_c0), EC 1.1.1.27
   NAD + L-Lactate ⇌ NADH + Pyruvate + H+  (cytosol)
   Genes: SELR_RS05130 and SELR_RS00870

12. pyruvate:thiamin diphosphate acetaldehydetransferase (decarboxylating) (rxn00011_c0), EC 1.2.4.1, 2.2.1.6, 4.1.1.1
   Pyruvate + TPP + H+ → CO2 + 2-Hydroxyethyl-ThPP  (cytosol)
   Genes: SELR_RS08375 and SELR_RS01015 and SELR_RS01010 and SELR_RS08350

13. D-glyceraldehyde-3-phosphate aldose-ketose-isomerase (rxn00747_c0), EC 5.3.1.1
   Glyceraldehyde3-phosphate ⇌ Glycerone-phosphate  (cytosol)
   Genes: SELR_RS12285

14. glycogen synthase (ADPGlc) (rxn08615_c0), EC 2.4.1.21
   ADPglucose + glycogen(n-1) ⇌ ADP + Glycogen  (cytosol)
   Genes: SELR_RS02330

15. Arbutin 6-phosphate glucohydrolase (rxn03481_c0), EC 3.2.1.86
   H2O + Arbutin-6P → Quinol + beta-D-Glucose 6-phosphate  (cytosol)
   Genes: SELR_RS11455 and SELR_RS02440 and SELR_RS01320 and SELR_RS14950

16. D-glucose 1-epimerase (rxn01171_c0), EC 5.1.3.3
   D-Glucose ⇌ beta-D-Glucose  (cytosol)
   Genes: SELR_RS00850

17. alpha-D-Glucose 1-phosphate 1,6-phosphomutase (rxn00704_c0), EC 5.4.2.2, 5.4.2.5
   D-glucose-6-phosphate → Glucose-1-phosphate  (cytosol)

Genes: SELR_RS09940, SELR_RS00720, SELR_RS11455, SELR_RS02440, SELR_RS01320, SELR_RS14950, SELR_RS12295, SELR_RS01400, SELR_RS05130, SELR_RS00870, SELR_RS12285, SELR_RS02330, SELR_RS12290, SELR_RS12280, SELR_RS07825, SELR_RS08375, SELR_RS01015, SELR_RS01010, SELR_RS08350, SELR_RS15685, SELR_RS00850